Glyoxylate and dicarboxylate metabolism in Lachnoclostridium nov ERR1022405
Subsystem of AGORA2 Lachnoclostridium nov ERR1022405, a genome-scale metabolic model of Lachnoclostridium nov ERR1022405, version 2.01. It holds 4 reactions and 6 genes.
Reactions are grouped by the subsystem they have in other AGORA2 strains.

- glyoxylate + Water + Nicotinamide adenine dinucleotide => 2 proton + Nicotinamide adenine dinucleotide - reduced + oxalate(2-) in the cytoplasm. Glyoxylate Oxidase, encoded by ERR1022405.contigs.RAST.CDS.697.
- proton + (S)-lactaldehyde + Nicotinamide adenine dinucleotide - reduced <=> (S)-propane-1,2-diol + Nicotinamide adenine dinucleotide in the cytoplasm. lacaldehyde reductase (S-propane-1,2-diol forming) (EC 1.1.1.77), encoded by ERR1022405.contigs.RAST.CDS.725.
- 2-phosphonatoglycolate(3-) + Water => glycolate + hydrogenphosphate in the cytoplasm. Phosphoglycolate Phosphatase (EC 3.1.3.18), encoded by ERR1022405.contigs.RAST.CDS.342 or ERR1022405.contigs.RAST.CDS.1015.
- L-tartrate => Water + Oxaloacetate in the cytoplasm. L(+)-tartrate dehydratase (EC 4.2.1.32), encoded by ERR1022405.contigs.RAST.CDS.1109 or ERR1022405.contigs.RAST.CDS.1108.

Genes: ERR1022405.contigs.RAST.CDS.697, ERR1022405.contigs.RAST.CDS.725, ERR1022405.contigs.RAST.CDS.342, ERR1022405.contigs.RAST.CDS.1015, ERR1022405.contigs.RAST.CDS.1109, ERR1022405.contigs.RAST.CDS.1108